CoA synthesis in Salmonella enterica subsp enterica serovar Enteritidis str 640631
Subsystem of AGORA2 Salmonella enterica subsp enterica serovar Enteritidis str 640631, a genome-scale metabolic model of Salmonella enterica subsp enterica serovar Enteritidis str 640631, version 2.01. It holds 13 reactions and 12 genes.

1. ATP:Pantothenate 4-Phosphotransferase (r0578), EC 2.7.1.33
   ATP + pantetheine <=> ADP + H+ + Pantetheine 4-phosphate  (cytosol)
   Genes: 887066.3.3885_7.peg
   MetaNetX MNXR5843

2. Phosphopantetheine Adenylyltransferase (Ec 2.7.7.3) (PTPAT)
   ATP + H+ + Pantetheine 4-phosphate => Dephospho-CoA + Diphosphate  (cytosol)
   Genes: 887066.3.3300_15.peg
   MetaNetX MNXR4514

3. Dephospho Coenzyme A Kinase (DPCOAK), EC 2.7.1.24
   ATP + Dephospho-CoA => ADP + CoA + H+  (cytosol)
   Genes: 887066.3.635_12.peg
   Rhea 18248; KEGG R00130; MetaNetX MNXR97762

4. 2 dehydropantoate formaldehyde lyase 3 methyl 2 oxobutanoate forming (2DHPL)
   2-Dehydropantoate <=> 3-methyl-2-oxobutanoate + formaldehyde  (cytosol)
   Genes: SEEE0631_RS37550
   MetaNetX MNXR7147

5. 3-methyl-2-oxobutanoate hydroxymethyltransferase (MOHMT), EC 2.1.2.11
   3-methyl-2-oxobutanoate + H2O + 5,10-Methylenetetrahydrofolate => 2-Dehydropantoate + 5,6,7,8-Tetrahydrofolate  (cytosol)
   Genes: 887066.3.683.peg
   MetaNetX MNXR3626

6. 2-dehydropantoate 2-reductase (DPR), EC 1.1.1.169
   2-Dehydropantoate + H+ + NADPH => NADP+ + (R)-Pantoate  (cytosol)
   Genes: 887066.3.1739.peg or 887066.3.3631.peg

7. pantothenate synthase (PANTS), EC 6.3.2.1
   beta-alanine + ATP + (R)-Pantoate => AMP + H+ + (R)-Pantothenate + Diphosphate  (cytosol)
   Genes: 887066.3.682.peg
   MetaNetX MNXR4088

8. Pantothenate Kinase (PNTK), EC 2.7.1.33
   ATP + (R)-Pantothenate => D-4-Phosphopantothenate + ADP + H+  (cytosol)
   Genes: 887066.3.3885_7.peg
   Rhea 16376; KEGG R03018; MetaNetX MNXR103050

9. Phosphopantothenate-Cysteine Ligase (PPNCL3), EC 6.3.2.-, 6.3.2.5
   D-4-Phosphopantothenate + ATP + L-cysteine => N-((R)-4-Phosphopantothenoyl)-L-cysteine + AMP + H+ + Diphosphate  (cytosol)
   Genes: SEEE0631_RS39275
   Rhea 25159; KEGG R04230; MetaNetX MNXR103120

10. Phosphopantothenoylcysteine Decarboxylase (PPCDC), EC 4.1.1.36
   N-((R)-4-Phosphopantothenoyl)-L-cysteine + H+ => CO2 + Pantetheine 4-phosphate  (cytosol)
   Genes: 887066.3.3305.peg
   Rhea 16796; KEGG R03269; MetaNetX MNXR103098

11. (R)-4-Phosphopantothenate:L-Cysteine Ligase Ec:6.3.2.5 (r0671)
   D-4-Phosphopantothenate + CTP + L-cysteine => N-((R)-4-Phosphopantothenoyl)-L-cysteine + CMP + H+ + Diphosphate  (cytosol)
   Genes: 887066.3.3305.peg
   MetaNetX MNXR4400

12. acyl-carrier protein synthase (ACPS1), EC 2.7.8.7
   apoprotein + CoA => acyl carrier protein + H+ + adenosine 3,5-bismonophosphate(4-)  (cytosol)
   Genes: SEEE0631_RS32070
   MetaNetX MNXR81542

13. [acyl-carrier-protein] phosphodiesterase (ACPpds), EC 3.1.4.14
   acyl carrier protein + H2O => apoprotein + H+ + Pantetheine 4-phosphate  (cytosol)
   Genes: SEEE0631_RS40935
   MetaNetX MNXR81549